Generated by homology with MetaCyc database (JunGeng/Microbiota-D3): stachyose degradation
Organism: Roseburia hominis
3 reactions and 4 genes.

1. raffinose alpha-galactosidase;raffinose galactohydrolase
   raffinose + H2O -> alpha-D-galactopyranose + sucrose  (system)
   Genes: WP_014079449.1 or WP_014080415.1
   Evidence: PMID 16662141

2. galactokinase, EC 2.7.1.6
   alpha-D-galactopyranose + ATP <-> ADP + alpha-D-galactose 1-phosphate + H+  (system)
   Genes: WP_014080315.1

3. UDP-glucose 4-epimerase;UDP-galactose 4-epimerase;UDP-D-glucose/UDP-D-galactose 4-epimerase;UDP-glucose-4-epimerase, EC 5.1.3.2
   UDP-alpha-D-glucose <-> UDP-alpha-D-galactose  (system)
   Genes: WP_014079857.1